One subsystem of v4.1.2 (Halion1/dFBA-Y.lipo), a genome-scale metabolic model of Yarrowia lipolytica: 7 reactions and 9 genes.

- 6-(N-acetyl-alpha-D-glucosaminyl)-1-phosphatidyl-1D-myo-inositol + H2O <=> 6-(alpha-D-glucosaminyl)-1-phosphatidyl-1D-myo-inositol + acetate + H+ in the endoplasmic reticulum. GPI-anchor assembly, step 2 (EC 3.5.1.89), encoded by YALI0E21934g. PMID 10085243. Reaction included due to orthology with S. cerevisiae gene, added by getModelFromHomology
- 6-(alpha-D-glucosaminyl)-1-phosphatidyl-1D-myo-inositol + palmitoyl-CoA <=> 6-(alpha-D-glucosaminyl)-O-acyl-1-phosphatidyl-1D-myo-inositol + CoA in the endoplasmic reticulum. acylation of GPI inositol at 2 position, GPI-anchor assembly, step 3 (EC 2.3.-.-), encoded by YALI0C23793g. PMID 12714589. Reaction included due to orthology and bidirectional BLAST with S. cerevisiae gene, added by getModelFromHomology
- 6-(alpha-D-glucosaminyl)-O-acyl-1-phosphatidyl-1D-myo-inositol + dolichyl D-mannosyl phosphate <=> 6-O-[alpha-D-mannosyl-(1-4)-alpha-D-glucosaminyl]-O-acyl-1-phosphatidyl-1D-myo-inositol + dolichyl phosphate in the endoplasmic reticulum. GPI-anchor assembly, step 5 (EC 2.4.1.-), encoded by YALI0E17391g and YALI0A20922g. PMID 11102867. Reaction included due to orthology and bidirectional BLAST with S. cerevisiae gene, added by getModelFromHomology, manual curated grRules
- 6-O-[alpha-D-mannosyl-(1-4)-alpha-D-glucosaminyl]-O-acyl-1-phosphatidyl-1D-myo-inositol + phosphatidylethanolamine <=> 6-O-{2-O-[(2-aminoethyl)phosphoryl]-alpha-D-mannosyl-(1-4)-alpha-D-glucosaminyl}-O-acyl-1-phosphatidyl-1D-myo-inositol in the endoplasmic reticulum. GPI-anchor assembly, step 6 (EC 2.-.-.-), encoded by YALI0F20570g. PMID 11102867. Reaction included due to orthology and bidirectional BLAST with S. cerevisiae gene, added by getModelFromHomology
- dolichyl D-mannosyl phosphate + 6-O-{2-O-[(2-aminoethyl)phosphoryl]-alpha-D-mannosyl-(1-4)-alpha-D-glucosaminyl}-O-acyl-1-phosphatidyl-1D-myo-inositol <=> dolichyl phosphate + 6-O-{alpha-D-mannosyl-(1-6)-2-O-[(2-aminoethyl)phosphoryl]-alpha-D-mannosyl-(1-4)-alpha-D-glucosaminyl}-O-acyl-1-phosphatidyl-1D-myo-inositol in the endoplasmic reticulum. GPI-anchor assembly, step 7 (EC 2.4.1.-), encoded by YALI0F11649g. PMID 15623507. Reaction curated in iYali4.0
- 6-O-{alpha-D-mannosyl-(1-6)-2-O-[(2-aminoethyl)phosphoryl]-alpha-D-mannosyl-(1-4)-alpha-D-glucosaminyl}-O-acyl-1-phosphatidyl-1D-myo-inositol + dolichyl D-mannosyl phosphate <=> 6-O-{alpha-D-mannosyl-(1-2)-alpha-D-mannosyl-(1-6)-2-O-[(2-aminoethyl)phosphoryl]-alpha-D-mannosyl-(1-4)-alpha-D-glucosaminyl}-O-acyl-1-phosphatidyl-1D-myo-inositol in the endoplasmic reticulum. GPI-anchor assembly, step 8 (EC 2.4.1.-), encoded by YALI0D04202g. PMID 11102867. Reaction included due to orthology with S. cerevisiae gene, added by getModelFromHomology
- 6-O-{alpha-D-mannosyl-(1-2)-alpha-D-mannosyl-(1-6)-2-O-[(2-aminoethyl)phosphoryl]-alpha-D-mannosyl-(1-4)-alpha-D-glucosaminyl}-O-acyl-1-phosphatidyl-1D-myo-inositol + phosphatidylethanolamine <=> 6-[6-(2-aminoethylphosphoryl)-alpha-mannosyl-(1-6)-2-(2-aminoethylphosphoryl)-alpha-mannosyl-(1-6)-alpha-2-(2-aminoethylphosphoryl)mannosyl-(1-4)-alpha-glucosaminyl]-O-acyl-1-phosphatidyl-1D-myo-inositol + diglyceride in the endoplasmic reticulum. GPI-anchor assembly, step 9 (EC 2.-.-.-), encoded by YALI0E03960g or YALI0E12089g. PMID 10793139. Reaction included due to orthology with S. cerevisiae gene, added by getModelFromHomology

Genes: YALI0C23793g, YALI0E21934g, YALI0E17391g, YALI0A20922g, YALI0F20570g, YALI0F11649g, YALI0D04202g, YALI0E03960g, YALI0E12089g

Subsystem: Glycosylphosphatidylinositol (GPI)-anchor biosynthesis